Pathway: Cobalamin transport and metabolism - Brucella abortus 63 75
KEGG pathway babt04980
Organism: Brucella abortus 63 75 (Prokaryotes > Bacteria > Alphaproteobacteria > Brucella)
Derived from the reference map by orthology, which does not show that the pathway is active here.
Class: Organismal Systems > Digestive system

## Interactions and regulation (reference wiring, genes placed by orthology)
* DK49_1668 [MMAB] activates Cob(II)alamin by binding.
* Cobamide coenzyme activates DK49_948 [MUT].

## Genes
* metH (DK49_2052): methionine synthase [K00548; EC 2.1.1.13]
* DK49_1668: cob(I)alamin adenosyltransferase [K00798; EC 2.5.1.17]
* DK49_948: hypothetical protein [K01847; EC 5.4.99.2]
